bc1016 (lanl/metconsin): genome-scale metabolic model of an organism or community that the file does not name
File bc1016.gbk_genome.fbamodel.xml in the GitHub repository lanl/metconsin.

The model has 437 reactions, 477 metabolites and 95 genes. Metabolites by compartment: cytosol 368, extracellular space 109.
The model file names no subsystems; reactions are grouped by the subsystem or pathway that their identifiers have in BiGG, VMH, KEGG or MetaCyc, so a group may be only a fragment of its pathway.

Subsystems (reactions, genes):
- Exchange and demand reactions: 112, 0
- Transport: 41, 20
- Transport, extracellular: 29, 16
- Transport, Inner Membrane: 21, 14
- Reactions with no subsystem: 18, 7
- Lipopolysaccharide biosynthesis: 16, 1
- Porphyrin and chlorophyll metabolism: 13, 1
- Pyrimidine metabolism: 13, 1
- Ubiquinone and other terpenoid-quinone biosynthesis: 10, 0
- Lipopolysaccharide Biosynthesis / Recycling: 10, 0
- Fatty Acid Degradation: 9, 6
- Glycerophospholipid metabolism: 9, 1
- Terpenoid backbone biosynthesis: 9, 0
- Glycolysis / Gluconeogenesis: 7, 4
- Purine metabolism: 7, 7
- Inorganic Ion Transport and Metabolism: 6, 4
- Oxidative Phosphorylation: 5, 2
- Pentose phosphate pathway: 5, 0
- Fatty acid biosynthesis: 5, 3
- Transport, Nuclear: 4, 6
- Cell Envelope Biosynthesis: 4, 1
- Amino sugar and nucleotide sugar metabolism: 4, 2
- Glycine, serine and threonine metabolism: 4, 2
- Streptomycin biosynthesis: 4, 0
- Lysine biosynthesis: 3, 0
- D-Glutamine and D-glutamate metabolism: 3, 0
- Peptidoglycan biosynthesis: 3, 0
- One carbon pool by folate: 3, 0
- Citric Acid Cycle: 2, 1
- Lysine degradation: 2, 1
- Folate biosynthesis: 2, 2
- Pyruvate metabolism: 2, 1
- Pantothenate and CoA biosynthesis: 2, 1
- Nucleotide Salvage Pathway: 2, 1
- Cysteine and methionine metabolism: 2, 3
- Transport, Outer Membrane Porin: 2, 0
- Nicotinate and nicotinamide metabolism: 2, 0
- Lipid A-core biosynthesis (E. coli K-12): 2, 0
- glycine betaine biosynthesis IV (from glycine): 2, 0
- Riboflavin metabolism: 2, 0
- glycerol degradation I: 1, 1
- aerobic respiration I (cytochrome c): 1, 1
- Carbon fixation pathways in prokaryotes: 1, 1
- Transport, Vacuolar: 1, 0
- Taurine and hypotaurine metabolism: 1, 0
- Carbon fixation in photosynthetic organisms: 1, 0
- Nitrogen metabolism: 1, 0
- Arginine and proline metabolism: 1, 0
- Valine, leucine and isoleucine biosynthesis: 1, 0
- Tryptophan metabolism: 1, 0
- Methane metabolism: 1, 0
- Sulfur metabolism: 1, 2
- L-ascorbate degradation I (bacterial, anaerobic): 1, 1
- arsenic detoxification (mammals): 1, 3
- 9-decynoate biosynthesis: 1, 1
- Transport, periplasmatic: 1, 1
- L-lysine degradation VII: 1, 0
- Transport, Mitochondrial: 1, 0
- iron reduction and absorption: 1, 0
- Transport, Peroxisomal: 1, 0
- (aminomethyl)phosphonate degradation: 1, 0
- D-Alanine metabolism: 1, 0
- Synthesis and degradation of ketone bodies: 1, 0
- Vitamin B6 metabolism: 1, 0
- trehalose biosynthesis I: 1, 0
- superpathway of chorismate metabolism: 1, 0
- Citrate cycle (TCA cycle): 1, 0
- Cysteine Metabolism: 1, 0
- Alternate Carbon Metabolism: 1, 0
- Membrane Lipid Metabolism: 1, 0
- Fluorobenzoate degradation: 1, 0
- Cofactor and Prosthetic Group Biosynthesis: 1, 0
- Nucleotide Metabolism: 1, 0
- Biotin metabolism: 1, 0
- Thiamine metabolism: 1, 0
- Fatty Acid Metabolism: 1, 0

Biomass reaction GramNegativeBiomass auto biomass: 0.375389 L-Leucine + 0.246697 L-Arginine + 0.200831 L-Aspartate + 0.00280616 Sulfate + 0.00280616 Putrescine + 0.0200413 dATP + Protein biosynthesis + 0.120677 L-Tyrosine + 0.00280616 fe3 + DNA replication + 0.135407 GTP + 0.00280616 10-Formyltetrahydrofolate + 0.00280616 S-Adenosyl-L-methionine + 35.5403 H2O + 0.0908319 UTP + 0.200831 L-Asparagine + 0.0250106 Peptidoglycan polymer (n subunits) + 0.00280616 NADP + 0.0311453 phosphatidylethanolamine dioctadecanoyl + 0.427934 L-Alanine + 0.00280616 Menaquinone 8 + 0.00280616 Mn2+ + 0.0250106 core oligosaccharide lipid A + 0.00280616 ACP + 0.00280616 Riboflavin + 0.285438 L-Lysine + 0.0120042 dGTP + 0.154519 L-Phenylalanine + 0.50987 Glycine + 0.00280616 NAD + 0.00280616 TPP + 0.00280616 Heme + 0.219088 L-Glutamate + 0.00280616 Zn2+ + 0.00280616 Ubiquinone-8 + 0.0120042 dCTP + 0.0841036 CTP + 0.00280616 Mg + 0.00280616 5-Methyltetrahydrofolate + 0.184355 L-Proline + 0.0311453 Stearoylcardiolipin (B. subtilis) + 0.352233 L-Valine + 0.00280616 FMN + 0.00280616 Calomide + 0.241799 L-Isoleucine + 0.00280616 Fe2+ + 0.0200413 TTP + 0.00280616 UDP-N-acetylglucosamine + 0.00280616 BIOT + 0.0311453 Phosphatidylglycerol dioctadecanoyl + 0.00280616 2-Demethylmenaquinone 8 + RNA transcription + 0.0792636 L-Histidine + 0.127801 L-Methionine + 0.00280616 Pyridoxal phosphate + 0.00280616 Spermidine + 0.211073 L-Threonine + 40.1102 ATP + 0.0472019 L-Tryptophan + 0.0761465 L-Cysteine + 0.00280616 CoA + 0.00280616 Siroheme + 0.00280616 Tetrahydrofolate + 0.00280616 K+ + 0.00280616 GSH + 0.0250106 Bactoprenyl diphosphate + 0.00280616 FAD + 0.00280616 Ca2+ + 0.219088 L-Glutamine + 0.00280616 Cu2+ + 0.00280616 Co2+ + 0.00280616 Cl- + 0.179456 L-Serine => 0.0250106 Peptidoglycan polymer (n-1 subunits) + 40 H+ + 40 ADP + 39.9972 Phosphate + Biomass + 0.00280616 Cobinamide + 0.484609 PPi + 0.00280616 Dimethylbenzimidazole + 0.00280616 apo-ACP